blankName (QuantitativeBiology/ai-hackathon-humangem): Ascorbate and aldarate metabolism
Organism: Homo sapiens
15 reactions and 10 genes.

- hydroxide + monodehydroascorbate → dehydroascorbic acid + H2O in the cytosol. MAR06393, no gene assigned. PMID 11160563.
- ascorbate + lipoic acid ⇌ dehydroascorbic acid + dihydrolipoate in the cytosol. MAR06394 (EC 1.8.5.-), no gene assigned. PMID 11160563.
- dehydroascorbic acid + H+ + NADPH → ascorbate + NADP+ in the cytosol. MAR06396, encoded by GLRX2 or GLRX.
- ascorbate + 2 H+ + 2 O2- → dehydroascorbic acid + 2 H2O2 in the cytosol. MAR08619, no gene assigned.
- dehydroascorbic acid + 2 GSH → ascorbate + GSSG in the cytosol. glutathione:dehydroascorbate oxidoreductase, no gene assigned.
- dehydroascorbic acid + H2O → 2,3-diketo-L-gulonate in the cytosol. L-Dehydroascorbate lactonohydrolase, no gene assigned.
- 2,3-diketo-L-gulonate + H2O → CO2 + L-lyxonate in the cytosol. MAR08622, no gene assigned.
- 2,3-diketo-L-gulonate + H2O → CO2 + L-xylonate in the cytosol. MAR08623, no gene assigned.
- 2,3-diketo-L-gulonate + H2O2 → 2 H+ + oxalate + threonate in the cytosol. MAR08624, no gene assigned.
- 2,3-diketo-L-gulonate + H2O → H+ + L-erythrulose + oxalate in the cytosol. MAR08625, no gene assigned.
- H2O + lipoyllysine ⇌ lipoic acid + lysine in the cytosol. MAR06405 (EC 3.1.1.13), encoded by LIPA or CEL. PMID 2502979.
- D-glucurono-6,3-lactone + H2O ⇌ glucuronate + H+ in the endoplasmic reticulum. MAR08345, no gene assigned.
- H2O + L-gulono-1,4-lactone ⇌ H+ + L-gulonate in the endoplasmic reticulum. L-Gulono-1,4-lactone lactonohydrolase, encoded by RGN.
- D-glucurono-6,3-lactone + H+ + NADPH ⇌ L-gulono-1,4-lactone + NADP+ in the cytosol. MAR08348, no gene assigned.
- D-glucurono-6,3-lactone + 2 H2O + NAD+ → D-glucarate + 3 H+ + NADH in the cytosol. D-Glucuronolactone:NAD+ oxidoreductase (EC 1.2.1.3), encoded by ALDH3A2 or ALDH2 or ALDH1B1 or ALDH9A1 or ALDH7A1.